output_orthofinder_from_LF82 (PaulineGHG/aucomana): CDP-diacylglycerol biosynthesis I
Organism: an organism or community that the file does not name
4 reactions and 4 genes.

- glycerone phosphate + NAD(P)H + H+ => sn-glycerol 3-phosphate + NAD(P)+ in the cytosol. glycerol-3-phosphate dehydrogenase [Nad(P)+], encoded by SF3647.
- an acyl-CoA + sn-glycerol 3-phosphate => a 1-acyl-sn-glycerol 3-phosphate + CoA in the cytosol. glycerol-3-phosphate acyltransferase, encoded by SF4164.
- an acyl-CoA + a 1-acyl-sn-glycerol 3-phosphate => a 1,2-diacyl-sn-glycerol 3-phosphate + CoA in the cytosol. 1-acyl-sn-glycerol-3-phosphate acyltransferase, encoded by SF3062.
- H+ + CTP + a 1,2-diacyl-sn-glycerol 3-phosphate => a CDP-diacylglycerol + diphosphate in the cytosol. Phosphatidate cytidylyltransferase, encoded by SF0165.